One subsystem of 1249654.3 (emmamglass/PATHGENN), a genome-scale metabolic model of Ehrlichia chaffeensis str. Osceola: 8 reactions and 9 genes.
The model file names no subsystems; reactions are grouped by the subsystem or pathway that their identifiers have in BiGG, VMH, KEGG or MetaCyc, so a group may be only a fragment of its pathway.
The model names genes by KEGG entries, such as ech:ECH_1084. These are probably homologs, not this organism's own genes.

1. Sn-Glycerol-1-Phosphate:Nad 2-Oxidoreductase, EC 1.1.1.261
   DL-Glyceryl 1-phosphate + NAD ⇌ NADH + H+ + Glycerone-phosphate  (cytosol)
   Genes: ech:ECH_1084

2. Sn-Glycerol-1-Phosphate:Nadp 2-Oxidoreductase, EC 1.1.1.261
   NADP + DL-Glyceryl 1-phosphate ⇌ NADPH + H+ + Glycerone-phosphate  (cytosol)
   Genes: ech:ECH_1084

3. 1.1.1.8-RXN, EC 1.1.1.94
   Glycerol-3-phosphate + NAD ⇌ NADH + H+ + Glycerone-phosphate  (cytosol)
   Genes: ech:ECH_0340

4. Glycerol-3-Phosphate Dehydrogenase (Nad(P)+)-(Nadp), EC 1.1.1.94
   NADP + Glycerol-3-phosphate ⇌ NADPH + H+ + Glycerone-phosphate  (cytosol)
   Genes: ech:ECH_0340

5. Phosphatidylglycerophosphate phosphohydrolase, EC 3.1.3.27
   Phosphatidylglycerophosphate + H2O ⇌ Phosphate + Phosphatidylglycerol  (cytosol)
   Genes: bpsi:IX83_03475 or ech:ECH_0905

6. Cdp-Diacylglycerol:Phosphatidylglycerol 3-Phosphatidyltransferase, EC 2.7.8.-
   CDP-diacylglycerol + Phosphatidylglycerol ⇌ Cardiolipin + CMP + H+  (cytosol)
   Genes: echa:ECHHL_0098

7. CTP:phosphatidate cytidyltransferase, EC 2.7.7.41
   CTP + 1,2-diacyl-sn-glycerol 3-phosphate ⇌ PPi + CDP-diacylglycerol  (cytosol)
   Genes: echa:ECHHL_0224

8. Phsophatidyl-L-serine carboxy-lyase, EC 4.1.1.65
   H+ + ps_BS ⇌ Phosphatidylethanolamine + CO2  (cytosol)
   Genes: laj:A0128_11655 or echj:ECHJAX_0364 or lbj:LBJ_1632

Subsystem: Glycerophospholipid metabolism